One subsystem of Gut microbiome atlas model msp_0633, a genome-scale metabolic model of Klebsiella michiganensis 1 (metagenomic species pangenome msp_0633): 4 reactions.
The model file names no subsystems; reactions are grouped by the subsystem or pathway that their identifiers have in BiGG, VMH, KEGG or MetaCyc, so a group may be only a fragment of its pathway.

1. rxn03644, EC 5.-.-.-
   D-arabino-6-Phospho-hex-3-ulose ⇌ D-fructose-6-phosphate  (cytosol)

2. ATP:D-fructose-6-phosphate 1-phosphotransferase, EC 2.7.1.11
   ATP + D-fructose-6-phosphate → ADP + D-fructose-1,6-bisphosphate  (cytosol)

3. D-Fructose-1,6-bisphosphate 1-phosphohydrolase, EC 3.1.3.11
   H2O + D-fructose-1,6-bisphosphate → Phosphate + H+ + D-fructose-6-phosphate  (cytosol)

4. D-Fructose-1,6-bisphosphate D-glyceraldehyde-3-phosphate-lyase, EC 4.1.2.13
   D-fructose-1,6-bisphosphate ⇌ Glycerone-phosphate + Glyceraldehyde3-phosphate  (cytosol)

Subsystem: Methane metabolism